Glyoxylate and dicarboxylate metabolism in Staphylococcus hominis subsp hominis ZBW5
Subsystem of AGORA2 Staphylococcus hominis subsp hominis ZBW5, a genome-scale metabolic model of Staphylococcus hominis subsp hominis ZBW5, version 2.01. It holds 7 reactions and 12 genes.

reaction | equation | compartment | EC | gene rule | PMID
2-Hydroxy-3-oxoadipate glyoxylate-lyase (carboxylating) | 2-Hydroxy-3-oxoadipate + CO2 <-> 2-Oxoglutarate + glyoxylate + H+ | cytosol | - | A11W_RS0107810 | -
glu-L[c]:ferredoxin oxidoreductase (transaminating) | Oxidized ferredoxin + 2 L-glutamate <-> 2-Oxoglutarate + Reduced ferredoxin + L-glutamine | cytosol | 1.4.7.1 | 1185421.3.587_5.peg | -
Glyoxylate Oxidase | glyoxylate + H2O + NAD+ -> 2 H+ + NADH + oxalate(2-) | cytosol | - | WP_017175257.1 or WP_017175042.1 or WP_017175119.1 or A11W_RS0103620 or A11W_RS0104425 or WP_017175047.1 | -
Glycolate dehydrogenase (NAD) | glyoxylate + H+ + NADH -> glycolate + NAD+ | cytosol | 1.1.1.26 | (A11W_RS0102200 and A11W_RS0102200) or A11W_RS0102200 | -
Glycolate Dehydrogenase (NADP) | glyoxylate + H+ + NADPH -> glycolate + NADP+ | cytosol | 1.1.1.79 | A11W_RS0102200 and A11W_RS0102200 | -
Formate Dehydrogenase | Formate + NAD+ -> CO2 + NADH | cytosol | 1.2.1.2 | A11W_RS0102225 or A11W_RS0102130 | -
Phosphoglycolate Phosphatase | 2-phosphonatoglycolate(3-) + H2O -> glycolate + phosphate | cytosol | 3.1.3.18 | A11W_RS0102270 | -

Genes: A11W_RS0107810, A11W_RS0102225, A11W_RS0102130, 1185421.3.587_5.peg, WP_017175257.1, WP_017175042.1, WP_017175119.1, A11W_RS0103620, A11W_RS0104425, WP_017175047.1, A11W_RS0102200, A11W_RS0102270